One subsystem of SRR9220540.asm1 (Gibbons-Lab/2021_microbiome_course_data), a genome-scale metabolic model of an organism or community that the file does not name: 111 reactions and 122 genes.
The model file names no subsystems; reactions are grouped by the subsystem or pathway that their identifiers have in BiGG, VMH, KEGG or MetaCyc, so a group may be only a fragment of its pathway.

1. Arsenate reductase, EC 1.20.4.1
   Arsenate + 2 Reduced glutathione + 2 H+ -> Arsenite + Oxidized glutathione + H2O  (cytosol)
   Genes: k141_1134_37 or (k141_1566_83 and k141_1584_180)

2. Calcium (Ca+2) transport out via proton antiport (periplasm)
   Calcium [cytosol] + H+ [periplasm] -> Calcium [periplasm] + H+ [cytosol]
   Genes: k141_400_20

3. Calcium / sodium antiporter (1:1)
   Calcium [cytosol] + Sodium [periplasm] <-> Calcium [periplasm] + Sodium [cytosol]
   Genes: k141_1791_5 or k141_585_27

4. Coprogen(Fe(III)) reductase
   2 Coprogen + FADH2 -> 2 Coprogen unloaded (no Fe(III)) + FAD + 2 Fe2+ + 2 H+  (cytosol)

5. Coprogen unloaded secretion
   Coprogen unloaded (no Fe(III)) [cytosol] + H+ [periplasm] -> Coprogen unloaded (no Fe(III)) [periplasm] + H+ [cytosol]

6. Coprogen unloaded secretion (extracellular)
   Coprogen unloaded (no Fe(III)) [periplasm] + H+ [periplasm] -> Coprogen unloaded (no Fe(III)) [extracellular space] + H+ [cytosol]

7. Iron (Fe+2) transport out via proton antiport (periplasm)
   Fe2+ [cytosol] + H+ [periplasm] -> Fe2+ [periplasm] + H+ [cytosol]
   Genes: k141_53_16

8. Iron (II) transport via ABC system (periplasm)
   ATP [cytosol] + Fe2+ [periplasm] + H2O [cytosol] -> ADP [cytosol] + Fe2+ [cytosol] + H+ [cytosol] + Phosphate [cytosol]
   Genes: k141_1584_68 or (k141_1648_4 and k141_1648_5 and k141_1648_6 and k141_1648_7)

9. Ferroxidase, EC 1.16.3.1
   4 Fe2+ + 4 H+ + O2 -> 4 Iron (Fe3+) + 2 H2O  (cytosol)
   Genes: k141_358_4

10. Iron (II) transport in via proton symport (periplasm)
   Fe2+ [periplasm] + H+ [periplasm] -> Fe2+ [cytosol] + H+ [cytosol]
   Genes: k141_1519_17

11. Iron (+2) transport in via permease (no H+)
   Fe2+ [periplasm] -> Fe2+ [cytosol]
   Genes: k141_496_36

12. Ferroxidase, EC 1.16.3.1
   4 Fe2+ + 4 H+ + O2 -> 4 Iron (Fe3+) + 2 H2O  (periplasm)
   Genes: k141_1213_3 or k141_2227_15

13. Iron (III) transport via ABC system (periplasm to cytoplasm), EC 3.6.3.30
   ATP [cytosol] + Iron (Fe3+) [periplasm] + H2O [cytosol] -> ADP [cytosol] + Iron (Fe3+) [cytosol] + H+ [cytosol] + Phosphate [cytosol]
   Genes: k141_204_64 or (k141_2030_19 and k141_2274_43) or (k141_2030_19 and k141_2309_4) or (k141_204_64 and k141_835_31)

14. Cuprous Oxidase (Cu+1), EC 1.16.3
   4 Cu+ + 4 H+ + O2 -> 4 Copper + 2 H2O  (periplasm)
   Genes: k141_2227_15

15. Copper transport in via permease (no H+)
   Copper [periplasm] -> Copper [cytosol]
   Genes: k141_496_36

16. Copper (Cu+2) ABC transporter (periplasm), EC 3.6.3.4
   ATP [cytosol] + Copper [cytosol] + H2O [cytosol] -> ADP [cytosol] + Copper [periplasm] + H+ [cytosol] + Phosphate [cytosol]
   Genes: k141_1584_128 or k141_826_33

17. Cyanide sulfurtransferase (periplasmic), EC 2.8.1.1
   Hydrogen cyanide + Thiosulfate -> H+ + Sulfite + Thiocyanate  (periplasm)
   Genes: k141_204_65 or k141_2117_60

18. 23dhbsz3  Fe III import
   2-3-dihydroxybenzoylserine trimer-Fe-III [extracellular space] + H+ [periplasm] -> 2-3-dihydroxybenzoylserine trimer-Fe-III [periplasm] + H+ [cytosol]
   Genes: (k141_1057_19 and k141_1057_20 and k141_1465_46 and k141_62_8) or (k141_1057_19 and k141_1057_20 and k141_1561_22 and k141_62_8)

19. 23dhbsz3 Fe III transport via ABC system periplasm
   ATP [cytosol] + 2-3-dihydroxybenzoylserine trimer-Fe-III [periplasm] + H2O [cytosol] -> ADP [cytosol] + 2-3-dihydroxybenzoylserine trimer-Fe-III [cytosol] + H+ [cytosol] + Phosphate [cytosol]
   Genes: k141_1465_37 and k141_1465_39 and k141_1465_40 and k141_1465_41

20. Fe(III)-(2,3-dihydroxybenzoylserine)3 reductase via NADPH
   2 2-3-dihydroxybenzoylserine trimer-Fe-III + NADPH -> 2 2-3-dihydroxybenzoylserine trimer + 2 Fe2+ + 3 H+ + NADP+  (cytosol)
   Genes: k141_496_9

21. 23DHBS polymer hydrolase
   2-3-dihydroxybenzoylserine trimer + H2O -> 2-3-dihydroxybenzoylserine dimer + 2,3-dihydroxybenzoylserine + H+  (cytosol)
   Genes: k141_1465_45

22. 23DHBS polymer hydrolase
   2-3-dihydroxybenzoylserine dimer + H2O -> 2 2,3-dihydroxybenzoylserine + H+  (cytosol)
   Genes: k141_1465_45

23. Fe3dhbzs3 Fe III reduction and offloading
   FADH2 + 2 2-3-dihydroxybenzoylserine trimer-Fe-III -> 2 2-3-dihydroxybenzoylserine trimer + FAD + 2 Fe2+ + 4 H+  (cytosol)
   Genes: k141_1465_45

24. Fe3dhbzs3 Fe III reduction and offloading
   2 2-3-dihydroxybenzoylserine trimer-Fe-III + Reduced FMN -> 2 2-3-dihydroxybenzoylserine trimer + 2 Fe2+ + FMN C17H19N4O9P + 4 H+  (cytosol)
   Genes: k141_1465_45

25. Fe3dhbzs3 Fe III reduction and offloading
   2 2-3-dihydroxybenzoylserine trimer-Fe-III + Reduced riboflavin -> 2 2-3-dihydroxybenzoylserine trimer + 2 Fe2+ + 4 H+ + Riboflavin C17H20N4O6  (cytosol)
   Genes: k141_1465_45

26. FMNH2-dependent monooxygenase, EC 1.14.14.5
   Reduced FMN + Isethionic acid + O2 -> FMN C17H19N4O9P + Glycolaldehyde + H2O + H+ + Sulfite  (cytosol)
   Genes: k141_69_28

27. FMNH2-dependent monooxygenase (methanesulfonate), EC 1.14.14.34, 1.14.14.5
   Reduced FMN + Methanesulfonate + O2 -> Formaldehyde + FMN C17H19N4O9P + H2O + H+ + Sulfite  (cytosol)
   Genes: k141_69_28

28. FMNH2-dependent monooxygenase (ethanesulfonate)
   Ethanesulfonate + Reduced FMN + O2 -> Acetaldehyde + FMN C17H19N4O9P + H2O + H+ + Sulfite  (cytosol)
   Genes: k141_69_28

29. FMNH2-dependent monooxygenase (butanesulfonate), EC 1.14.14.5
   Butanesulfonate + Reduced FMN + O2 -> Butanal + FMN C17H19N4O9P + H2O + H+ + Sulfite  (cytosol)
   Genes: k141_69_28

30. FMNH2-dependent monooxygenase (sulfoacetate)
   Reduced FMN + O2 + Sulfoacetate -> FMN C17H19N4O9P + Glyoxylate + H2O + H+ + Sulfite  (cytosol)
   Genes: k141_69_28

31. Ferric-dicitrate reductase via nadph
   2 Fe(III)dicitrate + NADPH -> 4 Citrate + 2 Fe2+ + H+ + NADP+  (cytosol)
   Genes: k141_496_9

32. Iron transport from ferric-dicitrate via ABC system (periplasm)
   ATP [cytosol] + Fe(III)dicitrate [periplasm] + H2O [cytosol] -> ADP [cytosol] + 2 Citrate [cytosol] + Iron (Fe3+) [cytosol] + H+ [cytosol] + Phosphate [cytosol]
   Genes: k141_116_18 or (k141_104_34 and k141_104_35) or (k141_1154_12 and k141_1465_41) or (k141_116_18 and k141_116_19 and k141_116_20)

33. Ferric 2,3-dihydroxybenzoylserine transport via ABC system (periplasm)
   ATP [cytosol] + Ferric 2,3-dihydroxybenzoylserine [periplasm] + H2O [cytosol] -> ADP [cytosol] + Ferric 2,3-dihydroxybenzoylserine [cytosol] + H+ [cytosol] + Phosphate [cytosol]
   Genes: k141_1465_37 and k141_1465_39 and k141_1465_40 and k141_1465_41

34. Release of Fe(III) from ferric 2,3-dihydroxybenzoylserine
   Ferric 2,3-dihydroxybenzoylserine -> 2,3-dihydroxybenzoylserine + Iron (Fe3+)  (cytosol)

35. Ferric-dicitrate transport via ABC system (periplasm)
   ATP [cytosol] + Fe(III)hydroxamate [periplasm] + H2O [cytosol] -> ADP [cytosol] + Fe(III)hydroxamate [cytosol] + H+ [cytosol] + Phosphate [cytosol]
   Genes: k141_116_18 and k141_116_19 and k141_116_20

36. Fe(III)hydroxamate reductase
   FADH2 + 2 Fe(III)hydroxamate -> FAD + 2 Fe2+ + 2 Fe(III)hydoxamate, unloaded + 2 H+  (cytosol)

37. Fe(III)hydroxamate unloaded secretion
   Fe(III)hydoxamate, unloaded [cytosol] + H+ [periplasm] -> Fe(III)hydoxamate, unloaded [periplasm] + H+ [cytosol]

38. Fe(III)hydroxamate unloaded secretion (extracellular)
   Fe(III)hydoxamate, unloaded [periplasm] + H+ [periplasm] -> Fe(III)hydoxamate, unloaded [extracellular space] + H+ [cytosol]

39. Fe-enterobactin transport via ABC system (periplasm), EC 3.6.3.34
   ATP [cytosol] + Fe-enterobactin [periplasm] + H2O [cytosol] -> ADP [cytosol] + Fe-enterobactin [cytosol] + H+ [cytosol] + Phosphate [cytosol]
   Genes: k141_1465_37 and k141_1465_39 and k141_1465_40 and k141_1465_41

40. Enterochelin Esterase (Fe containing)
   Fe-enterobactin + 3 H2O -> 3 2,3-dihydroxybenzoylserine + Iron (Fe3+) + 2 H+  (cytosol)
   Genes: k141_1465_45

41. Enterochelin Esterase (Fe containing)
   Fe-enterobactin + H2O + H+ -> 2-3-dihydroxybenzoylserine trimer-Fe-III  (cytosol)
   Genes: k141_1465_45

42. Fe-enterobactin reduction (Fe(III)-unloading)
   FADH2 + 2 Fe-enterobactin -> 2 Enterochelin + FAD + 2 Fe2+ + 2 H+  (cytosol)
   Genes: k141_1465_45

43. Enterochelin Esterase, EC 3.1.1
   Enterochelin + 3 H2O -> 3 2,3-dihydroxybenzoylserine + 2 H+  (cytosol)
   Genes: k141_1465_45

44. Enterobactin hydrolase
   Enterochelin + H2O -> 2-3-dihydroxybenzoylserine trimer  (cytosol)
   Genes: k141_1465_45

45. Fe-enterobactin reduction (Fe(III)-unloading)
   2 Fe-enterobactin + Reduced FMN -> 2 Enterochelin + 2 Fe2+ + FMN C17H19N4O9P + 2 H+  (cytosol)
   Genes: k141_1465_45

46. Fe-enterobactin reduction (Fe(III)-unloading)
   2 Fe-enterobactin + Reduced riboflavin -> 2 Enterochelin + 2 Fe2+ + 2 H+ + Riboflavin C17H20N4O6  (cytosol)
   Genes: k141_1465_45

47. Fe-enterobactin reduction via nadph
   2 Fe-enterobactin + NADPH -> 2 Enterochelin + 2 Fe2+ + H+ + NADP+  (cytosol)
   Genes: k141_496_9

48. Enterochelin transport (secretion periplasm)
   Enterochelin [periplasm] + H+ [periplasm] -> Enterochelin [extracellular space] + H+ [cytosol]
   Genes: k141_496_43

49. Ferroxamine transport via ABC system (periplasm)
   ATP [cytosol] + Generic ferrioxamine-Fe-III [periplasm] + H2O [cytosol] -> ADP [cytosol] + Generic ferrioxamine-Fe-III [cytosol] + H+ [cytosol] + Phosphate [cytosol]
   Genes: k141_116_18 or (k141_104_34 and k141_104_35) or (k141_116_18 and k141_116_19 and k141_116_20)

50. Ferroxamine reductase
   FADH2 + 2 Generic ferrioxamine-Fe-III -> FAD + 2 Fe2+ + 2 Ferroxamine minus Fe(3) + 2 H+  (cytosol)
   Genes: k141_1061_46 or k141_491_88

51. Ferroxamine (minus Fe3) secretion (to periplasm)
   Ferroxamine minus Fe(3) [cytosol] + H+ [periplasm] -> Ferroxamine minus Fe(3) [periplasm] + H+ [cytosol]

52. Ferroxamine (minus Fe3) secretion (to extracellular)
   Ferroxamine minus Fe(3) [periplasm] + H+ [periplasm] -> Ferroxamine minus Fe(3) [extracellular space] + H+ [cytosol]

53. Ferroxamine reductase
   2 Generic ferrioxamine-Fe-III + Reduced FMN -> 2 Fe2+ + 2 Ferroxamine minus Fe(3) + FMN C17H19N4O9P + 2 H+  (cytosol)
   Genes: k141_1061_46 or k141_491_88

54. Ferroxamine reductase
   2 Generic ferrioxamine-Fe-III + Reduced riboflavin -> 2 Fe2+ + 2 Ferroxamine minus Fe(3) + 2 H+ + Riboflavin C17H20N4O6  (cytosol)
   Genes: k141_1061_46 or k141_491_88

55. Mercury (Hg+2) ABC transporter (periplasm)
   ATP [cytosol] + H2O [cytosol] + Mercury charged 2 [cytosol] -> ADP [cytosol] + H+ [cytosol] + Mercury charged 2 [periplasm] + Phosphate [cytosol]
   Genes: k141_1584_128

56. Mercury (Hg+2) transport out via proton antiport (periplasm)
   H+ [periplasm] + Mercury charged 2 [cytosol] -> H+ [cytosol] + Mercury charged 2 [periplasm]
   Genes: k141_53_16

57. Magnesium (+2) transport in via diffusion
   Magnesium [periplasm] -> Magnesium [cytosol]
   Genes: k141_2117_86 or k141_491_49

58. Magnesium (Mg+2) ABC transporter (ubtake, periplasm), EC 3.6.3.2
   ATP [cytosol] + H2O [cytosol] + Magnesium [periplasm] -> ADP [cytosol] + H+ [cytosol] + Magnesium [cytosol] + Phosphate [cytosol]
   Genes: k141_1411_1 or k141_1950_10 or k141_861_5

59. Molybdate transport via ABC system (periplasm), EC 3.6.3.29
   ATP [cytosol] + H2O [cytosol] + Molybdate [periplasm] -> ADP [cytosol] + H+ [cytosol] + Molybdate [cytosol] + Phosphate [cytosol]
   Genes: k141_1333_120 or (k141_1333_119 and k141_1333_120) or (k141_1333_119 and k141_1333_120 and k141_1333_121) or (k141_2030_19 and k141_2030_20 and k141_2030_21) or (k141_2030_19 and k141_2030_20 and k141_2030_21 and k141_2030_22) or (k141_2030_19 and k141_2030_20 and k141_2030_21 and k141_53_18)

60. Nitrious oxide transport (diffusion)
   Nitrous oxide [periplasm] <-> Nitrous oxide [cytosol]
   Genes: none (spontaneous)

61. Sodium proton antiporter (H:NA is 1.5) (periplasm)
   3 H+ [periplasm] + 2 Sodium [cytosol] -> 3 H+ [cytosol] + 2 Sodium [periplasm]
   Genes: k141_104_19

62. Sodium proton antiporter (H:NA is 2) (periplasm)
   2 H+ [periplasm] + Sodium [cytosol] -> 2 H+ [cytosol] + Sodium [periplasm]
   Genes: k141_2274_95

63. Sodium transport out via proton antiport (cytoplasm to periplasm)
   H+ [periplasm] + Sodium [cytosol] -> H+ [cytosol] + Sodium [periplasm]
   Genes: k141_104_26 or k141_1333_36 or k141_1584_13 or k141_1894_14 or k141_2012_2 or k141_400_20 or k141_809_119

64. Ammonia reversible transport (periplasm)
   Ammonium [periplasm] <-> Ammonium [cytosol]
   Genes: k141_1634_11 (can also be spontaneous)

65. NO transport (diffusion)
   Nitric oxide [periplasm] <-> Nitric oxide [cytosol]
   Genes: none (spontaneous)

66. O2 transport via diffusion (periplasm)
   O2 [periplasm] <-> O2 [cytosol]
   Genes: none (spontaneous)

67. Phosphate reversible transport via symport (periplasm)
   H+ [periplasm] + Phosphate [periplasm] -> H+ [cytosol] + Phosphate [cytosol]
   Genes: k141_1057_3 or k141_1584_159

68. Phosphate export via facillated diffusion (periplasm)
   Phosphate [cytosol] -> Phosphate [periplasm]
   Genes: k141_667_10

69. Phosphate transport via ABC system (uptake, periplasm), EC 3.6.3.27
   ATP [cytosol] + H2O [cytosol] + Phosphate [periplasm] -> ADP [cytosol] + H+ [cytosol] + 2 Phosphate [cytosol]
   Genes: (k141_72_25 and k141_72_26 and k141_72_27) or (k141_72_24 and k141_72_25 and k141_72_26 and k141_72_27) or (k141_1584_86 and k141_72_24 and k141_72_25 and k141_72_26 and k141_72_27)

70. Salmochelin s2 Fe III import
   H+ [periplasm] + Salmochelin-S2-Fe-III [extracellular space] -> H+ [cytosol] + Salmochelin-S2-Fe-III [periplasm]
   Genes: k141_1465_46

71. Salmochelin s2 Fe III transport via ABC system periplasm
   ATP [cytosol] + H2O [cytosol] + Salmochelin-S2-Fe-III [periplasm] -> ADP [cytosol] + H+ [cytosol] + Phosphate [cytosol] + Salmochelin-S2-Fe-III [cytosol]
   Genes: k141_1465_37 and k141_1465_39 and k141_1465_40 and k141_1465_41

72. Salmochelin s2 Fe III reduction and offloading
   FADH2 + 2 Salmochelin-S2-Fe-III -> FAD + 2 Fe2+ + 4 H+ + 2 Salmochelin-S2  (cytosol)

73. Salmochelin s2 hydrolase
   H2O + Salmochelin-S2 -> Salmochelin-S1 + Salmochelin-SX  (cytosol)

74. Salmochelin s1 hydrolase
   H2O + Salmochelin-S1 -> 2,3-dihydroxybenzoylserine + Salmochelin-SX + H+  (cytosol)

75. Salmochelin S4 Fe III transport via ABC system periplasm
   ATP [cytosol] + H2O [cytosol] + Salmochelin-S4-Fe-III [periplasm] -> ADP [cytosol] + H+ [cytosol] + Phosphate [cytosol] + Salmochelin-S4-Fe-III [cytosol]
   Genes: k141_1465_37 and k141_1465_39 and k141_1465_40 and k141_1465_41

76. Salmochelin S4 Fe III reduction Fe III unloading
   Reduced riboflavin + 2 Salmochelin-S4-Fe-III -> 2 Fe2+ + 4 H+ + Riboflavin C17H20N4O6 + 2 Salmochelin-S4  (cytosol)

77. Salmochelin S4 transport secretion periplasm
   H+ [periplasm] + Salmochelin-S4 [periplasm] -> H+ [cytosol] + Salmochelin-S4 [extracellular space]

78. Selenite transport via diffusion, cytosol
   Selenite [extracellular space] <-> Selenite [cytosol]

79. Selenatenate transport via ABC system (periplasm)
   ATP [cytosol] + H2O [cytosol] + Selenate [periplasm] -> ADP [cytosol] + H+ [cytosol] + Phosphate [cytosol] + Selenate [cytosol]
   Genes: (k141_1997_22 and k141_1997_23 and k141_1997_24) or (k141_2030_19 and k141_2030_21 and k141_53_18) or (k141_69_26 and k141_69_27 and k141_69_29) or (k141_2030_19 and k141_2030_20 and k141_2030_21 and k141_2030_22) or (k141_2030_19 and k141_2030_20 and k141_2030_21 and k141_53_18)

80. Selenate reductase
   Menaquinol 8 + Selenate -> H2O + Menaquinone 8 + Selenite  (cytosol)
   Genes: k141_1641_5 or (k141_1037_22 and k141_1037_23) or (k141_1037_22 and k141_1037_23 and k141_1037_24 and k141_1037_25)

81. Selenate transport via proton symport (periplasm)
   2 H+ [periplasm] + Selenate [periplasm] -> 2 H+ [cytosol] + Selenate [cytosol]
   Genes: k141_2030_19 and k141_2030_20 and k141_2030_21 and k141_2030_22

82. Selenite ABC transporter (periplasm)
   ATP [cytosol] + H2O [cytosol] + Selenite [periplasm] -> ADP [cytosol] + H+ [cytosol] + Phosphate [cytosol] + Selenite [cytosol]
   Genes: (k141_2030_19 and k141_2030_20 and k141_2030_21 and k141_2030_22) or (k141_2030_19 and k141_2030_20 and k141_2030_21 and k141_53_18)

83. Selenite transport via proton symport (periplasm)
   H+ [periplasm] + Selenite [periplasm] -> H+ [cytosol] + Selenite [cytosol]
   Genes: k141_2030_19 and k141_2030_20 and k141_2030_21 and k141_2030_22

84. Sulfate transport in via proton symport (periplasm to cytoplasm)
   H+ [periplasm] + Sulfate [periplasm] -> H+ [cytosol] + Sulfate [cytosol]
   Genes: k141_2030_11 or k141_309_11

85. Sulfate transport via ABC system (periplasm), EC 3.6.3.25
   ATP [cytosol] + H2O [cytosol] + Sulfate [periplasm] -> ADP [cytosol] + H+ [cytosol] + Phosphate [cytosol] + Sulfate [cytosol]
   Genes: (k141_1333_119 and k141_1333_120 and k141_1333_121) or (k141_2030_19 and k141_2030_20 and k141_2030_21) or (k141_2030_19 and k141_2030_20 and k141_2030_21 and k141_2030_22) or (k141_2030_19 and k141_2030_20 and k141_2030_21 and k141_53_18)

86. Thiosulfate transport via ABC system (periplasm), EC 3.6.3.25
   ATP [cytosol] + H2O [cytosol] + Thiosulfate [periplasm] -> ADP [cytosol] + H+ [cytosol] + Phosphate [cytosol] + Thiosulfate [cytosol]
   Genes: (k141_2030_19 and k141_2030_20 and k141_2030_21) or (k141_2030_19 and k141_2030_20 and k141_2030_21 and k141_2030_22) or (k141_2030_19 and k141_2030_20 and k141_2030_21 and k141_53_18)

87. Cadmium (Cd+2) ABC transporter (periplasm), EC 3.6.3.3, 3.6.3.46
   ATP [cytosol] + Cadmium [cytosol] + H2O [cytosol] -> ADP [cytosol] + Cadmium [periplasm] + H+ [cytosol] + Phosphate [cytosol]
   Genes: k141_1584_128

88. Cadmium (+2) transport in via permease (no H+)
   Cadmium [periplasm] -> Cadmium [cytosol]
   Genes: k141_496_36

89. Cadmium (Cd+2) transport out via proton antiport (periplasm)
   Cadmium [cytosol] + H+ [periplasm] -> Cadmium [periplasm] + H+ [cytosol]
   Genes: k141_1333_132 or k141_53_16

90. Chloride transport out via proton antiport (2:1) (periplasm)
   2 Chloride [cytosol] + H+ [periplasm] -> 2 Chloride [periplasm] + H+ [cytosol]
   Genes: k141_1037_20 or k141_116_22 or k141_1483_3

91. Chloride ion transport in via diffusion (periplasm)
   Chloride [periplasm] -> Chloride [cytosol]
   Genes: k141_1037_20

92. Cobalt (Co+2) ABC transporter (periplasm)
   ATP [cytosol] + Co2+ [cytosol] + H2O [cytosol] -> ADP [cytosol] + Co2+ [periplasm] + H+ [cytosol] + Phosphate [cytosol]
   Genes: k141_1584_128 or (k141_1570_10 and k141_1593_16)

93. Cobalt transport in via permease (no H+)
   Co2+ [periplasm] -> Co2+ [cytosol]
   Genes: k141_2117_86 or k141_491_49 or k141_496_36

94. Cobalt (Co+2) transport out via proton antiport (periplasm)
   Co2+ [cytosol] + H+ [periplasm] -> Co2+ [periplasm] + H+ [cytosol]
   Genes: k141_1333_132 or k141_53_16

95. Cobalt II transport via ABC system periplasm I
   ATP [cytosol] + Co2+ [periplasm] + H2O [cytosol] -> ADP [cytosol] + Co2+ [cytosol] + H+ [cytosol] + Phosphate [cytosol]
   Genes: k141_1570_10 or k141_809_11 or (k141_1570_10 and k141_1593_16)

96. Potassium ABC transporter (periplasm), EC 3.6.3.10, 3.6.3.12
   ATP [cytosol] + H2O [cytosol] + Potassium [periplasm] -> ADP [cytosol] + H+ [cytosol] + Potassium [cytosol] + Phosphate [cytosol]
   Genes: (k141_1691_49 and k141_1691_50 and k141_1691_51) or (k141_1691_48 and k141_1691_49 and k141_1691_50 and k141_1691_51) or (k141_1691_49 and k141_1691_50 and k141_1691_51 and k141_1691_52)

97. Potassium transport out via proton antiport (periplasm)
   H+ [periplasm] + Potassium [cytosol] -> H+ [cytosol] + Potassium [periplasm]
   Genes: k141_104_26 or k141_1333_36 or k141_1480_6 or k141_1584_13 or k141_2012_2 or k141_2274_64 or k141_400_20

98. Potassium transport in via proton symport (periplasm)
   H+ [periplasm] + Potassium [periplasm] -> H+ [cytosol] + Potassium [cytosol]
   Genes: k141_1213_36 or k141_453_2 or k141_74_38 or (k141_1213_36 and k141_2117_43) or (k141_1213_36 and k141_491_93) or (k141_1213_36 and k141_2117_43 and k141_491_93)

99. Manganese (Mn+2) transport out via proton antiport (periplasm)
   H+ [periplasm] + Manganese [cytosol] -> H+ [cytosol] + Manganese [periplasm]
   Genes: k141_1333_132 or k141_53_16

100. Manganese transport in via permease (no H+)
   Manganese [periplasm] -> Manganese [cytosol]
   Genes: k141_496_36

101. Manganese Mn2 transport via ABC system periplasm, EC 3.6.3.35
   ATP [cytosol] + H2O [cytosol] + Manganese [periplasm] -> ADP [cytosol] + H+ [cytosol] + Manganese [cytosol] + Phosphate [cytosol]
   Genes: k141_1545_31 or (k141_1545_32 and k141_951_1) or (k141_1648_4 and k141_1648_5 and k141_1648_6) or (k141_1648_4 and k141_1648_5 and k141_1648_6 and k141_1648_7)

102. Nickle (Ni+2) ABC transporter (periplasm), EC 3.6.3.24
   ATP [cytosol] + H2O [cytosol] + Nickel [cytosol] -> ADP [cytosol] + H+ [cytosol] + Nickel [periplasm] + Phosphate [cytosol]
   Genes: k141_1584_128 or k141_1584_139 or k141_1584_140

103. Nickel (+2) transport in via permease (no H+)
   Nickel [periplasm] -> Nickel [cytosol]
   Genes: k141_2117_86 or k141_491_49

104. Nickle (Ni+2) transport out via proton antiport (periplasm)
   H+ [periplasm] + Nickel [cytosol] -> H+ [cytosol] + Nickel [periplasm]
   Genes: k141_1333_132 or k141_53_16

105. Nickel transport via ABC system (uptake, periplasm), EC 3.6.3.24
   ATP [cytosol] + H2O [cytosol] + Nickel [periplasm] -> ADP [cytosol] + H+ [cytosol] + Nickel [cytosol] + Phosphate [cytosol]
   Genes: k141_1584_136 or k141_1950_10 or (k141_1570_10 and k141_1593_16) or (k141_1584_136 and k141_1584_137 and k141_1584_138 and k141_1584_139 and k141_1584_140)

106. Nitrite transport in via proton symport, reversible (periplasm)
   H+ [periplasm] + Nitrite [periplasm] -> H+ [cytosol] + Nitrite [cytosol]
   Genes: k141_1039_5 or k141_1170_13 or k141_1584_30 or k141_400_12

107. Nitrate transport in via nitrite antiport (periplasm)
   Nitrite [cytosol] + Nitrate [periplasm] -> Nitrite [periplasm] + Nitrate [cytosol]
   Genes: k141_1039_5 or k141_400_12

108. Zinc (Zn+2) ABC transporter, efflux (periplasm), EC 3.6.3.5
   ATP [cytosol] + H2O [cytosol] + Zinc [cytosol] -> ADP [cytosol] + H+ [cytosol] + Phosphate [cytosol] + Zinc [periplasm]
   Genes: k141_1584_128

109. Zinc transport in via permease (no H+)
   Zinc [periplasm] -> Zinc [cytosol]
   Genes: k141_496_36

110. Zinc (Zn+2) transport out via proton antiport (periplasm)
   H+ [periplasm] + Zinc [cytosol] -> H+ [cytosol] + Zinc [periplasm]
   Genes: k141_1333_132 or k141_53_16

111. Zinc (Zn+2) transport via ABC system (periplasm), EC 3.6.3.5
   ATP [cytosol] + H2O [cytosol] + Zinc [periplasm] -> ADP [cytosol] + H+ [cytosol] + Phosphate [cytosol] + Zinc [cytosol]
   Genes: k141_1545_31 or (k141_1545_30 and k141_1545_32) or (k141_1545_32 and k141_951_1) or (k141_904_4 and k141_951_1) or (k141_1545_30 and k141_1545_31 and k141_1545_32)

Genes: k141_1134_37, k141_1566_83, k141_1584_180, k141_400_20, k141_1791_5, k141_585_27, k141_1584_128, k141_1333_132, k141_53_16, k141_496_36, k141_1037_20, k141_116_22, k141_1483_3, k141_1570_10, k141_1593_16, k141_2117_86, k141_491_49, k141_2227_15, k141_826_33, k141_204_65, k141_2117_60, k141_809_11, k141_1465_37, k141_1465_39, k141_1465_40, k141_1465_41, k141_1057_19, k141_1057_20, k141_1465_46, k141_62_8, k141_1561_22, k141_1465_45, k141_69_28, k141_1584_68, k141_1648_4, k141_1648_5, k141_1648_6, k141_1648_7, k141_1519_17, k141_496_9, k141_116_18, k141_104_34, k141_104_35, k141_1154_12, k141_116_19, k141_116_20, k141_204_64, k141_2030_19, k141_2274_43, k141_2309_4, k141_835_31, k141_496_43, k141_1061_46, k141_491_88, k141_358_4, k141_1213_3, k141_1691_49, k141_1691_50, k141_1691_51, k141_1691_48, k141_1691_52, k141_1213_36, k141_453_2, k141_74_38, k141_2117_43, k141_491_93, k141_104_26, k141_1333_36, k141_1480_6, k141_1584_13, k141_2012_2, k141_2274_64, k141_1411_1, k141_1950_10, k141_861_5, k141_1545_31, k141_1545_32, k141_951_1, k141_1333_120, k141_1333_119, k141_1333_121, k141_2030_20, k141_2030_21, k141_2030_22, k141_53_18, k141_104_19, k141_2274_95, k141_1894_14, k141_809_119, k141_1634_11, k141_1584_139, k141_1584_140, k141_1584_136, k141_1584_137, k141_1584_138, k141_1039_5, k141_1170_13, k141_1584_30, k141_400_12, k141_1057_3, k141_1584_159, k141_667_10, k141_72_25, k141_72_26, k141_72_27, k141_72_24, k141_1584_86, k141_1641_5, k141_1037_22, k141_1037_23, k141_1037_24, k141_1037_25, k141_1997_22, k141_1997_23, k141_1997_24, k141_69_26, k141_69_27, k141_69_29, k141_2030_11, k141_309_11, k141_1545_30, k141_904_4

Subsystem: Inorganic Ion Transport and Metabolism